AGORA2 Bacteroides vulgatus ERR2221206: Drug metabolism
Organism: Bacteroides vulgatus ERR2221206
4 reactions.

reaction | equation | compartment | EC | gene rule | PMID
HKtpp: H+/K+ Gastric/Non-Gastric P-ATPase And ABC ATPase, periplasmatic | ATP [cytosol] + H2O [cytosol] + potassium [periplasm] => ADP [cytosol] + H+ [periplasm] + potassium [cytosol] + phosphate [cytosol] | several | 3.6.3.10, 3.6.3.12 | - | -
KESTOASEepp: Beta-2-1 fructan degradation, extracellular, periplasmatic | 2 H2O + Kestose (2 fru, 1 glc inulin-type fructo-oligosaccharide) => 2 D-Fructose + D-glucose | periplasm | - | - | -
KESTOPTASEepp: Beta-2-1 fructan degradation, extracellular, periplasmatic | 4 H2O + Kestopentaose (4 fru, 1 glc inulin-type fructo-oligosaccharide) => 4 D-Fructose + D-glucose | periplasm | - | - | -
KESTOTTRASEepp: Beta-2-1 fructan degradation, extracellular, periplasmatic | 3 H2O + Kestotetraose (3 fru, 1 glc inulin-type fructo-oligosaccharide) => 3 D-Fructose + D-glucose | periplasm | - | - | -